One subsystem of filtered-Reactions.tbl (DriesClose/Validation-PaRMMoSaHN), a genome-scale metabolic model of an organism or community that the file does not name: 10 reactions and 9 genes.

reaction | equation | compartment | EC | gene rule | PMID
ATP:alpha-D-glucose-1-phosphate adenylyltransferase | ATP + Glucose-1-phosphate <=> PPi + ADPglucose | cytosol | 2.7.7.27 | KMAKEL_06415 or KMAKEL_06420 or KMAKEL_08740 | -
glycogen synthase (ADPGlc) | ADPglucose + glycogen(n-1) => ADP + Glycogen | cytosol | 2.4.1.21 | KMAKEL_14000 or KMAKEL_15630 | -
1,4-alpha-glucan branching enzyme | Amylose <=> Glycogen | cytosol | 2.4.1.18 | KMAKEL_07295 or KMAKEL_18125 | -
alpha-D-Glucose 1-phosphate 1,6-phosphomutase | Glucose-1-phosphate <=> D-glucose-6-phosphate | cytosol | 5.4.2.2, 2.7.5.1 | KMAKEL_07510 | -
D-Ribose 1,5-phosphomutase | Ribose 1-phosphate <=> ribose-5-phosphate | cytosol | 5.4.2.7, 2.7.5.6 | KMAKEL_07510 or KMAKEL_08225 | -
alpha-D-Hexose 1-phosphate 1,6-phosphomutase | alpha-D-Hexose 1-phosphate <=> alpha-D-Hexose 6-phosphate | cytosol | 5.4.2.2, 2.7.5.1 | KMAKEL_07510 | -
1,4-alpha-glucan branching enzyme (glycogen -> bglycogen) | branching glycogen => Glycogen | cytosol | 2.4.1.18 | KMAKEL_07295 or KMAKEL_18125 | -
alpha-D-glucose 1,6-phosphomutase | Glucose-1-phosphate <=> beta-D-Glucose 6-phosphate | cytosol | 5.4.2.2, 2.7.5.1 | KMAKEL_07510 | -
D-Ribose 1,5-phosphomutase | Ribose 1-phosphate <=> alpha-D-Ribose 5-phosphate | cytosol | 5.4.2.7, 2.7.5.6 | KMAKEL_07510 or KMAKEL_08225 | -
rxn90051_c0 | H2O + 4 ATP + 4 Glucose-1-phosphate => 4 ADP + 4 PPi + glycogen(n-1) | cytosol | 2.4.1.21 | KMAKEL_14000 or KMAKEL_15630 | -

Subsystem: glycogen biosynthesis I (from ADP-D-Glucose)